iIS312 (BioModels MODEL2408050002): Pentose and glucuronate interconversions
Organism: an unnamed organism
2 reactions and 2 genes.
The model assigns no subsystems; reactions are grouped by the KEGG pathway of their KEGG reaction, so a group may be only a fragment of its pathway.

1. Ribulose 5-phosphate 3-epimerase (RPE), EC 5.1.3.1
   D-Ribulose 5-phosphate <-> D-Xylulose 5-phosphate  (cytosol)
   Genes: TCDM_00120

2. UTP-glucose-1-phosphate uridylyltransferase (irreversible) (GALUi), EC 2.7.7.9, 2.7.7.64
   D-Glucose 1-phosphate + H+ + UTP <-> Diphosphate + UDPglucose  (cytosol)
   Genes: TCDM_02411

Genes: TCDM_00120, TCDM_02411